# Pyrimidine metabolism - Streptomyces sp. CdTB01
KEGG pathway scx00240
Organism: Streptomyces sp. CdTB01 (Prokaryotes > Bacteria > Actinomycetota > Streptomyces)
The steps and any description are KEGG's general ones. This genome's genes are matched to them by orthology.
Class: Metabolism > Nucleotide metabolism

Pyrimidine deoxyribonucleotide biosynthesis, UDP => dTTP (module M00938, complete in this genome):
1. UDP => dUDP. dUDP + Thioredoxin disulfide + H2O <=> Thioredoxin + UDP (R02018, EC 1.17.4.1). Catalysed by ribonucleoside-diphosphate reductase alpha chain: AS200_13030, AS200_17595; ribonucleoside-diphosphate reductase beta chain: AS200_17600, AS200_25200.
2. dUDP <=> dUTP. ATP + dUDP <=> ADP + dUTP (R02331, EC 2.7.4.6). Catalysed by nucleoside-diphosphate kinase: AS200_29395.
3. dUTP => dUMP. dUTP + H2O <=> dUMP + Diphosphate (R02100, EC 3.6.1.23). Catalysed by dUTP diphosphatase: AS200_12715.
4. dUMP => dTMP. dUMP + 5,10-Methylenetetrahydrofolate <=> Dihydrofolate + dTMP (R02101, EC 2.1.1.45). Catalysed by thymidylate synthase: AS200_03710. Alternatively: 5,10-Methylenetetrahydrofolate + dUMP + NADPH + H+ <=> Tetrahydrofolate + dTMP + NADP+ (R06613, EC 2.1.1.148). Catalysed by thymidylate synthase (FAD): AS200_13325.
5. dTMP => dTDP. ATP + dTMP <=> ADP + dTDP (R02094, EC 2.7.4.9). Catalysed by dTMP kinase: AS200_22075.
6. dTDP <=> dTTP. ATP + dTDP <=> ADP + dTTP (R02093, EC 2.7.4.6). Catalysed by nucleoside-diphosphate kinase: AS200_29395.

Pyrimidine ribonucleotide biosynthesis, UMP => UDP/UTP,CDP/CTP (module M00052, complete in this genome):
1. UMP <=> UDP. ATP + UMP <=> ADP + UDP (R00158, EC 2.7.4.22). Catalysed by uridylate kinase: AS200_14000.
2. UDP <=> UTP. ATP + UDP <=> ADP + UTP (R00156, EC 2.7.4.6). Catalysed by nucleoside-diphosphate kinase: AS200_29395.
3. UTP => CTP. ATP + UTP + Ammonia <=> ADP + Orthophosphate + CTP (R00571, EC 6.3.4.2). Catalysed by CTP synthase: AS200_34435. Alternatively: ATP + UTP + L-Glutamine + H2O <=> ADP + Orthophosphate + CTP + L-Glutamate (R00573, EC 6.3.4.2). Catalysed by CTP synthase: AS200_34435.
4. CTP <=> CDP. ATP + CDP <=> ADP + CTP (R00570, EC 2.7.4.6). Catalysed by nucleoside-diphosphate kinase: AS200_29395.

Deoxyribonucleotide biosynthesis, ADP/GDP/CDP/UDP => dATP/dGTP/dCTP/dUTP (module M00053, complete in this genome):
1. ADP => dADP. dADP + Thioredoxin disulfide + H2O <=> Thioredoxin + ADP (R02017, EC 1.17.4.1). Catalysed by ribonucleoside-diphosphate reductase alpha chain: AS200_13030, AS200_17595; ribonucleoside-diphosphate reductase beta chain: AS200_17600, AS200_25200.
2. dADP => dATP. ATP + dADP <=> ADP + dATP (R01137, EC 2.7.4.6). Catalysed by nucleoside-diphosphate kinase: AS200_29395.
3. New starting compound: GDP => dGDP. dGDP + Thioredoxin disulfide + H2O <=> GDP + Thioredoxin (R02019, EC 1.17.4.1). Catalysed by ribonucleoside-diphosphate reductase alpha chain: AS200_13030, AS200_17595; ribonucleoside-diphosphate reductase beta chain: AS200_17600, AS200_25200.
4. dGDP => dGTP. ATP + dGDP <=> ADP + dGTP (R01857, EC 2.7.4.6). Catalysed by nucleoside-diphosphate kinase: AS200_29395.
5. New starting compound: CDP => dCDP. dCDP + Thioredoxin disulfide + H2O <=> Thioredoxin + CDP (R02024, EC 1.17.4.1). Catalysed by ribonucleoside-diphosphate reductase alpha chain: AS200_13030, AS200_17595; ribonucleoside-diphosphate reductase beta chain: AS200_17600, AS200_25200.
6. dCDP <=> dCTP. ATP + dCDP <=> ADP + dCTP (R02326, EC 2.7.4.6). Catalysed by nucleoside-diphosphate kinase: AS200_29395.
7. New starting compound: UDP => dUDP. Reaction R02018 (AS200_13030, AS200_17595, AS200_17600, AS200_25200), as in step 1 of module M00938.
8. dUDP <=> dUTP. Reaction R02331 (AS200_29395), as in step 2 of module M00938.

De novo pyrimidine biosynthesis, glutamine (+ PRPP) => UMP (module M00051, partly present):
1. L-Glutamine => Carbamoyl phosphate. 2 ATP + L-Glutamine + HCO3- + H2O <=> 2 ADP + Orthophosphate + L-Glutamate + Carbamoyl phosphate (R00575, EC 6.3.5.5). Catalysed by carbamoyl-phosphate synthase large subunit: carB (AS200_36270); carbamoyl-phosphate synthase small subunit: AS200_36265.
2. Carbamoyl phosphate => N-Carbamoyl-L-aspartate. Carbamoyl phosphate + L-Aspartate <=> Orthophosphate + N-Carbamoyl-L-aspartate (R01397, EC 2.1.3.2). Catalysed by aspartate carbamoyltransferase catalytic subunit: AS200_36250.
3. N-Carbamoyl-L-aspartate <=> (S)-Dihydroorotate. (S)-Dihydroorotate + H2O <=> N-Carbamoyl-L-aspartate (R01993, EC 3.5.2.3). Catalysed by dihydroorotase: AS200_36255.
4. (S)-Dihydroorotate <=> Orotate. (S)-Dihydroorotate + Quinone <=> Orotate + Hydroquinone (R01868, EC 1.3.5.2). Catalysed by dihydroorotate dehydrogenase: AS200_36275.
5. Orotate + 5-Phospho-alpha-D-ribose 1-diphosphate <=> Orotidine 5'-phosphate. Orotidine 5'-phosphate + Diphosphate <=> Orotate + 5-Phospho-alpha-D-ribose 1-diphosphate (R01870, EC 2.4.2.10). Catalysed by orotate phosphoribosyltransferase: AS200_22515.
6. Orotidine 5'-phosphate => UMP. Orotidine 5'-phosphate <=> UMP + CO2 (R00965, EC 4.1.1.23). Catalysed by orotidine-5'-phosphate decarboxylase: AS200_36280.

Pyrimidine degradation, uracil => beta-alanine, thymine => 3-aminoisobutanoate (module M00046, partly present):
1. Uracil <=> 5,6-Dihydrouracil. Reaction R00978 or R00977. No gene is listed for this step.
2. 5,6-Dihydrouracil <=> 3-Ureidopropionate. 5,6-Dihydrouracil + H2O <=> 3-Ureidopropionate (R02269, EC 3.5.2.2). Catalysed by dihydropyrimidinase: AS200_11015.
3. 3-Ureidopropionate => beta-Alanine. 3-Ureidopropionate + H2O <=> beta-Alanine + CO2 + Ammonia (R00905, EC 3.5.1.6). Catalysed by beta-ureidopropionase: AS200_11020, AS200_11035; beta-ureidopropionase / N-carbamoyl-L-amino-acid hydrolase: AS200_25150, AS200_27070.
4. New starting compound: Thymine <=> (R)-5,6-Dihydrothymine. Reaction R01415 or R11026. No gene is listed for this step.
5. (R)-5,6-Dihydrothymine <=> (R)-3-Ureidoisobutyrate. (R)-5,6-Dihydrothymine + H2O <=> (R)-3-Ureidoisobutyrate (R03055, EC 3.5.2.2). Catalysed by dihydropyrimidinase: AS200_11015.
6. (R)-3-Ureidoisobutyrate => (R)-3-Amino-2-methylpropanoate. (R)-3-Ureidoisobutyrate + H2O <=> (R)-3-Amino-2-methylpropanoate + CO2 + Ammonia (R04666, EC 3.5.1.6). Catalysed by beta-ureidopropionase: AS200_11020, AS200_11035; beta-ureidopropionase / N-carbamoyl-L-amino-acid hydrolase: AS200_25150, AS200_27070.

Further reactions:
  3-Oxopropanoate => 3-Hydroxypropanoate. 3-Hydroxypropanoate + NADP+ <=> 3-Oxopropanoate + NADPH + H+ (R09289, EC 1.1.1.-). Catalysed by 3-hydroxypropanoate dehydrogenase: AS200_18555.
  Uracil => UMP. UMP + Diphosphate <=> Uracil + 5-Phospho-alpha-D-ribose 1-diphosphate (R00966, EC 2.4.2.9). Catalysed by uracil phosphoribosyltransferase: AS200_24100; pyrimidine operon attenuation protein / uracil phosphoribosyltransferase: AS200_36245.
  UMP => Uridine. UMP + H2O <=> Uridine + Orthophosphate (R00963, EC 3.1.3.5, 3.1.3.-). Catalysed by 5'-nucleotidase: AS200_24735; 5'-nucleotidase: AS200_28155; pyrimidine 5'-nucleotidase: AS200_42475.
  Uracil <=> Pseudouridine 5'-phosphate. Uracil + D-Ribose 5-phosphate <=> Pseudouridine 5'-phosphate + H2O (R01055, EC 4.2.1.70). Catalysed by pseudouridylate synthase: AS200_33225.
  dUMP => dUDP. ATP + dUMP <=> ADP + dUDP (R02098, EC 2.7.4.9). Catalysed by dTMP kinase: AS200_22075.
  dUMP => Deoxyuridine. dUMP + H2O <=> Deoxyuridine + Orthophosphate (R02102, EC 3.1.3.5, 3.1.3.-). Catalysed by 5'-nucleotidase: AS200_24735; 5'-nucleotidase: AS200_28155; pyrimidine 5'-nucleotidase: AS200_42475.
  Deoxyuridine => dUMP. ATP + Deoxyuridine <=> ADP + dUMP (R02099, EC 2.7.1.21). Catalysed by thymidine kinase: AS200_12785.
  Deoxyuridine <=> Uracil. Deoxyuridine + Orthophosphate <=> Uracil + 2-Deoxy-D-ribose 1-phosphate (R02484, EC 2.4.2.4). Catalysed by thymidine phosphorylase: AS200_19265.
  dTMP => Thymidine. dTMP + H2O <=> Thymidine + Orthophosphate (R01569, EC 3.1.3.5, 3.1.3.-). Catalysed by 5'-nucleotidase: AS200_24735; 5'-nucleotidase: AS200_28155; pyrimidine 5'-nucleotidase: AS200_42475.
  Thymidine => dTMP. ATP + Thymidine <=> ADP + dTMP (R01567, EC 2.7.1.21). Catalysed by thymidine kinase: AS200_12785.
  Thymidine <=> Thymine + 2-Deoxy-D-ribose 1-phosphate. Thymidine + Orthophosphate <=> Thymine + 2-Deoxy-D-ribose 1-phosphate (R01570, EC 2.4.2.4). Catalysed by thymidine phosphorylase: AS200_19265.
  dTTP => dTMP. dTTP + H2O <=> dTMP + Diphosphate (R11323, EC 3.6.1.-). Catalysed by nucleoside triphosphate pyrophosphatase: AS200_19125.
  UTP => UMP. UTP + H2O <=> UMP + Diphosphate (R00662, EC 3.6.1.-). Catalysed by nucleoside triphosphate pyrophosphatase: AS200_19125.
  CTP => CMP. CTP + H2O <=> CMP + Diphosphate (R00515, EC 3.6.1.-). Catalysed by nucleoside triphosphate pyrophosphatase: AS200_19125.
  Cytosine => Uracil. Cytosine + H2O <=> Uracil + Ammonia (R00974, EC 3.5.4.1). Catalysed by cytosine/creatinine deaminase: AS200_20445; cytosine/creatinine deaminase: AS200_21140.
  CMP => Cytidine. CMP + H2O <=> Cytidine + Orthophosphate (R00511, EC 3.1.3.5, 3.1.3.-). Catalysed by 5'-nucleotidase: AS200_24735; 5'-nucleotidase: AS200_28155; pyrimidine 5'-nucleotidase: AS200_42475.
  CMP <=> CDP. ATP + CMP <=> ADP + CDP (R00512, EC 2.7.4.25). Catalysed by CMP/dCMP kinase: AS200_34530.
  dCMP => Deoxycytidine. dCMP + H2O <=> Deoxycytidine + Orthophosphate (R01664, EC 3.1.3.5, 3.1.3.-). Catalysed by 5'-nucleotidase: AS200_24735; 5'-nucleotidase: AS200_28155; pyrimidine 5'-nucleotidase: AS200_42475.
  dCMP <=> dCDP. ATP + dCMP <=> ADP + dCDP (R01665, EC 2.7.4.25). Catalysed by CMP/dCMP kinase: AS200_34530.
  2'-Deoxy-5-hydroxymethylcytidine-5'-diphosphate => 2'-Deoxy-5-hydroxymethylcytidine-5'-triphosphate. 2'-Deoxy-5-hydroxymethylcytidine-5'-diphosphate + ATP <=> 2'-Deoxy-5-hydroxymethylcytidine-5'-triphosphate + ADP (R00139, EC 2.7.4.6). Catalysed by nucleoside-diphosphate kinase: AS200_29395.
  Deoxycytidine => Deoxyuridine. Deoxycytidine + H2O <=> Deoxyuridine + Ammonia (R02485, EC 3.5.4.5). Catalysed by cytidine deaminase: AS200_19270, AS200_42050.
  dCTP => dUTP. dCTP + H2O <=> dUTP + Ammonia (R02325, EC 3.5.4.13). Catalysed by dCTP deaminase: AS200_22660.
  Cytidine => Uridine. Cytidine + H2O <=> Uridine + Ammonia (R01878, EC 3.5.4.5). Catalysed by cytidine deaminase: AS200_19270, AS200_42050.
  5-Methylcytosine => Thymine. 5-Methylcytosine + H2O <=> Thymine + Ammonia (R01411, EC 3.5.4.1). Catalysed by cytosine/creatinine deaminase: AS200_20445; cytosine/creatinine deaminase: AS200_21140.
  2',3'-Cyclic UMP => 3'-UMP. 2',3'-Cyclic UMP + H2O <=> 3'-UMP (R03538, EC 3.1.4.16). Catalysed by 2',3'-cyclic-nucleotide 2'-phosphodiesterase / 3'-nucleotidase: AS200_22415, AS200_32925.
  3'-UMP => Uridine. 3'-UMP + H2O <=> Uridine + Orthophosphate (R01877, EC 3.1.3.6). Catalysed by 2',3'-cyclic-nucleotide 2'-phosphodiesterase / 3'-nucleotidase: AS200_22415, AS200_32925.
  2',3'-Cyclic CMP => 3'-CMP. 2',3'-Cyclic CMP + H2O <=> 3'-CMP (R03929, EC 3.1.4.16). Catalysed by 2',3'-cyclic-nucleotide 2'-phosphodiesterase / 3'-nucleotidase: AS200_22415, AS200_32925.
  3'-CMP => Cytidine. 3'-CMP + H2O <=> Cytidine + Orthophosphate (R02370, EC 3.1.3.6). Catalysed by 2',3'-cyclic-nucleotide 2'-phosphodiesterase / 3'-nucleotidase: AS200_22415, AS200_32925.

Modules complete in this genome:
  Pyrimidine ribonucleotide biosynthesis, UMP => UDP/UTP,CDP/CTP (M00052)
  Deoxyribonucleotide biosynthesis, ADP/GDP/CDP/UDP => dATP/dGTP/dCTP/dUTP (M00053)
  Pyrimidine deoxyribonucleotide biosynthesis, UDP => dTTP (M00938)
